Purine metabolism - Bradyrhizobium sp. 62B
KEGG pathway bray00230
Organism: Bradyrhizobium sp. 62B (Prokaryotes > Bacteria > Alphaproteobacteria > Bradyrhizobium)
Projected from a reference pathway through KEGG orthologs, so not all of it need apply to this organism.
Only part of this genome's gene assignments is listed here.
Class: Metabolism > Nucleotide metabolism

[De novo purine biosynthesis, PRPP + glutamine => IMP (module M00048, complete in this genome)]
(1) 5-Phospho-alpha-D-ribose 1-diphosphate + L-Glutamine => 5-Phosphoribosylamine. 5-Phosphoribosylamine + Diphosphate + L-Glutamate <=> L-Glutamine + 5-Phospho-alpha-D-ribose 1-diphosphate + H2O (R01072, EC 2.4.2.14). Catalysed by amidophosphoribosyltransferase: purF (ML401_18615).
(2) 5-Phosphoribosylamine => 5'-Phosphoribosylglycinamide. ATP + 5-Phosphoribosylamine + Glycine <=> ADP + Orthophosphate + 5'-Phosphoribosylglycinamide (R04144, EC 6.3.4.13). Catalysed by phosphoribosylamine---glycine ligase: purD (ML401_04630).
(3) 5'-Phosphoribosylglycinamide => 5'-Phosphoribosyl-N-formylglycinamide. 10-Formyltetrahydrofolate + 5'-Phosphoribosylglycinamide <=> Tetrahydrofolate + 5'-Phosphoribosyl-N-formylglycinamide (R04325, EC 2.1.2.2). Catalysed by phosphoribosylglycinamide formyltransferase 1: purN (ML401_18210).
(4) 5'-Phosphoribosyl-N-formylglycinamide => 2-(Formamido)-N1-(5'-phosphoribosyl)acetamidine. ATP + 5'-Phosphoribosyl-N-formylglycinamide + L-Glutamine + H2O <=> ADP + Orthophosphate + 2-(Formamido)-N1-(5'-phosphoribosyl)acetamidine + L-Glutamate (R04463, EC 6.3.5.3). Catalysed by phosphoribosylformylglycinamidine synthase subunit PurS: purS (ML401_21815); phosphoribosylformylglycinamidine synthase subunit PurQ / glutaminase: purQ (ML401_21805); phosphoribosylformylglycinamidine synthase subunit PurL: purL (ML401_21785).
(5) 2-(Formamido)-N1-(5'-phosphoribosyl)acetamidine => Aminoimidazole ribotide. ATP + 2-(Formamido)-N1-(5'-phosphoribosyl)acetamidine <=> ADP + Orthophosphate + Aminoimidazole ribotide (R04208, EC 6.3.3.1). Catalysed by phosphoribosylformylglycinamidine cyclo-ligase: purM (ML401_18215).
(6) Aminoimidazole ribotide => 5-Carboxyamino-1-(5-phospho-D-ribosyl)imidazole. Reaction R07404.
(7) 5-Carboxyamino-1-(5-phospho-D-ribosyl)imidazole <=> 1-(5-Phospho-D-ribosyl)-5-amino-4-imidazolecarboxylate (R07405, EC 5.4.99.18). Catalysed by 5-(carboxyamino)imidazole ribonucleotide mutase: purE (ML401_29420).
(8) 1-(5-Phospho-D-ribosyl)-5-amino-4-imidazolecarboxylate <=> 1-(5'-Phosphoribosyl)-5-amino-4-(N-succinocarboxamide)-imidazole. ATP + 1-(5-Phospho-D-ribosyl)-5-amino-4-imidazolecarboxylate + L-Aspartate <=> ADP + Orthophosphate + 1-(5'-Phosphoribosyl)-5-amino-4-(N-succinocarboxamide)-imidazole (R04591, EC 6.3.2.6). Catalysed by phosphoribosylaminoimidazole-succinocarboxamide synthase: ML401_33920.
(9) 1-(5'-Phosphoribosyl)-5-amino-4-(N-succinocarboxamide)-imidazole <=> 1-(5'-Phosphoribosyl)-5-amino-4-imidazolecarboxamide. 1-(5'-Phosphoribosyl)-5-amino-4-(N-succinocarboxamide)-imidazole <=> Fumarate + 1-(5'-Phosphoribosyl)-5-amino-4-imidazolecarboxamide (R04559, EC 4.3.2.2). Catalysed by adenylosuccinate lyase: purB (ML401_21670).
(10) 1-(5'-Phosphoribosyl)-5-amino-4-imidazolecarboxamide => 1-(5'-Phosphoribosyl)-5-formamido-4-imidazolecarboxamide. 10-Formyltetrahydrofolate + 1-(5'-Phosphoribosyl)-5-amino-4-imidazolecarboxamide <=> Tetrahydrofolate + 1-(5'-Phosphoribosyl)-5-formamido-4-imidazolecarboxamide (R04560, EC 2.1.2.3). Catalysed by phosphoribosylaminoimidazolecarboxamide formyltransferase / IMP cyclohydrolase: purH (ML401_00265).
(11) 1-(5'-Phosphoribosyl)-5-formamido-4-imidazolecarboxamide <=> IMP. IMP + H2O <=> 1-(5'-Phosphoribosyl)-5-formamido-4-imidazolecarboxamide (R01127, EC 3.5.4.10). Catalysed by phosphoribosylaminoimidazolecarboxamide formyltransferase / IMP cyclohydrolase: purH.

[Adenine ribonucleotide biosynthesis, IMP => ADP,ATP (module M00049, complete in this genome)]
(1) IMP => N6-(1,2-Dicarboxyethyl)-AMP. Reaction R01135.
(2) N6-(1,2-Dicarboxyethyl)-AMP => AMP. N6-(1,2-Dicarboxyethyl)-AMP <=> Fumarate + AMP (R01083, EC 4.3.2.2). Catalysed by adenylosuccinate lyase: purB.
(3) AMP <=> ADP. Reaction R00127 or R00333.
(4) ADP <=> ATP. ATP + NDP <=> ADP + Nucleoside triphosphate (R00331, EC 2.7.4.6). Catalysed by nucleoside-diphosphate kinase: ndk (ML401_18290).

[Adenine ribonucleotide degradation, AMP => Urate (module M00958, partly present)]
(1) AMP => IMP. Reaction R00181.
(2) IMP => Inosine. IMP + H2O <=> Inosine + Orthophosphate (R01126, EC 3.1.3.5). Catalysed by 5'/3'-nucleotidase: surE (ML401_15245).
(3) From the substrate of step 1: AMP => Adenosine. AMP + H2O <=> Adenosine + Orthophosphate (R00183, EC 3.1.3.5). Catalysed by 5'/3'-nucleotidase: surE.
(4) Adenosine => Inosine. Adenosine + H2O <=> Inosine + Ammonia (R01560, EC 3.5.4.4). Catalysed by purine-nucleoside/S-methyl-5'-thioadenosine phosphorylase / adenosine deaminase: pgeF (ML401_04865).
(5) Inosine <=> Hypoxanthine. Inosine + Orthophosphate <=> Hypoxanthine + alpha-D-Ribose 1-phosphate (R01863, EC 2.4.2.1). Catalysed by purine-nucleoside/S-methyl-5'-thioadenosine phosphorylase / adenosine deaminase: pgeF.
(6) Hypoxanthine => Xanthine. Hypoxanthine + NAD+ + H2O <=> Xanthine + NADH + H+ (R01768, EC 1.17.1.4). Catalysed by xanthine dehydrogenase YagS FAD-binding subunit: ML401_06035.
(7) Xanthine => Urate. Xanthine + NAD+ + H2O <=> Urate + NADH + H+ (R02103, EC 1.17.1.4). Catalysed by xanthine dehydrogenase YagS FAD-binding subunit: ML401_06035.

[Guanine ribonucleotide degradation, GMP => Urate (module M00959, partly present)]
(1) GMP => Guanosine. GMP + H2O <=> Guanosine + Orthophosphate (R01227, EC 3.1.3.5). Catalysed by 5'/3'-nucleotidase: surE.
(2) Guanosine <=> Guanine. Guanosine + Orthophosphate <=> Guanine + alpha-D-Ribose 1-phosphate (R02147, EC 2.4.2.1). Catalysed by purine-nucleoside/S-methyl-5'-thioadenosine phosphorylase / adenosine deaminase: pgeF.
(3) Guanine => Xanthine. Guanine + H2O <=> Xanthine + Ammonia (R01676, EC 3.5.4.3). Catalysed by guanine deaminase: guaD (ML401_12685).
(4) Xanthine => Urate. Reaction R02103 (ML401_06035), as in step 7 of module M00958.

[Guanine ribonucleotide biosynthesis, IMP => GDP,GTP (module M00050, partly present)]
(1) IMP => Xanthosine 5'-phosphate. IMP + NAD+ + H2O <=> Xanthosine 5'-phosphate + NADH + H+ (R01130, EC 1.1.1.205). Catalysed by IMP dehydrogenase: guaB (ML401_13125).
(2) Xanthosine 5'-phosphate => GMP. Reaction R01230 or R01231.
(3) GMP <=> GDP. ATP + GMP <=> ADP + GDP (R00332, EC 2.7.4.8). Catalysed by guanylate kinase: gmk (ML401_18445).
(4) GDP <=> GTP. ATP + GDP <=> ADP + GTP (R00330, EC 2.7.4.6). Catalysed by nucleoside-diphosphate kinase: ndk.

[Further reactions]
- 5-Hydroxy-2-oxo-4-ureido-2,5-dihydro-1H-imidazole-5-carboxylate => (S)-Allantoin. 5-Hydroxy-2-oxo-4-ureido-2,5-dihydro-1H-imidazole-5-carboxylate <=> (S)-Allantoin + CO2 (R06604, EC 4.1.1.97). Catalysed by 2-oxo-4-hydroxy-4-carboxy-5-ureidoimidazoline decarboxylase: uraD (ML401_24810).
- (S)-Allantoin <=> Allantoate. (S)-Allantoin + H2O <=> Allantoate (R02425, EC 3.5.2.5). Catalysed by allantoinase: puuE (ML401_24815).
- AMP => Adenine. AMP + H2O <=> Adenine + D-Ribose 5-phosphate (R00182, EC 3.2.2.4). Catalysed by AMP nucleosidase: ML401_30985.
- Adenine => Hypoxanthine. Adenine + H2O <=> Hypoxanthine + Ammonia (R01244, EC 3.5.4.2). Catalysed by adenine deaminase: ML401_11210.
- dADP <=> dATP. ATP + dADP <=> ADP + dATP (R01137, EC 2.7.4.6). Catalysed by nucleoside-diphosphate kinase: ndk.
- dAMP <=> Deoxyadenosine. dAMP + H2O <=> Deoxyadenosine + Orthophosphate (R02088, EC 3.1.3.5). Catalysed by 5'/3'-nucleotidase: surE.
- Adenosine <=> Adenine. Adenosine + Orthophosphate <=> Adenine + alpha-D-Ribose 1-phosphate (R01561, EC 2.4.2.1). Catalysed by purine-nucleoside/S-methyl-5'-thioadenosine phosphorylase / adenosine deaminase: pgeF.
- Xanthine => Xanthosine 5'-phosphate. Xanthosine 5'-phosphate + Diphosphate <=> Xanthine + 5-Phospho-alpha-D-ribose 1-diphosphate (R02142, EC 2.4.2.22). Catalysed by xanthine phosphoribosyltransferase: gpt (ML401_21225).
- Xanthosine 5'-phosphate => Xanthosine. Xanthosine 5'-phosphate + H2O <=> Xanthosine + Orthophosphate (R02719, EC 3.1.3.5). Catalysed by 5'/3'-nucleotidase: surE.
- Urea => HCO3- + Ammonia. Urea + 2 H2O <=> HCO3- + 2 Ammonia (R13420, EC 3.5.1.5). Catalysed by urease subunit alpha: ureC (ML401_30260).
- ATP => AMP. ATP + H2O <=> AMP + Diphosphate (R00087, EC 3.6.1.9). Catalysed by nucleoside triphosphate diphosphatase: mazG (ML401_16360).
- ATP => 3',5'-Cyclic AMP. ATP <=> 3',5'-Cyclic AMP + Diphosphate (R00089, EC 4.6.1.1). Catalysed by adenylate cyclase: ML401_04355, ML401_14275, ML401_31045.
- Guanine => GMP. GMP + Diphosphate <=> Guanine + 5-Phospho-alpha-D-ribose 1-diphosphate (R01229, EC 2.4.2.22). Catalysed by xanthine phosphoribosyltransferase: gpt.
- dGDP <=> dGTP. ATP + dGDP <=> ADP + dGTP (R01857, EC 2.7.4.6). Catalysed by nucleoside-diphosphate kinase: ndk.
- dGTP => dGMP. dGTP + H2O <=> dGMP + Diphosphate (R01855, EC 3.6.1.-). Catalysed by XTP/dITP diphosphohydrolase: rdgB (ML401_34615).
- dGMP <=> Deoxyguanosine. dGMP + H2O <=> Deoxyguanosine + Orthophosphate (R01968, EC 3.1.3.5). Catalysed by 5'/3'-nucleotidase: surE.
- dGMP <=> dGDP. ATP + dGMP <=> ADP + dGDP (R02090, EC 2.7.4.8). Catalysed by guanylate kinase: gmk.
- N6-Succino-2-amino-2'-deoxyadenylate => dZMP. N6-Succino-2-amino-2'-deoxyadenylate <=> dZMP + Fumarate (R12851, EC 4.3.2.2). Catalysed by adenylosuccinate lyase: purB.
- dZMP => dZDP. dZMP + ATP <=> dZDP + ADP (R12852, EC 2.7.4.8). Catalysed by guanylate kinase: gmk.
- dZDP => dZTP. dZDP + ATP <=> dZTP + ADP (R12853, EC 2.7.4.6). Catalysed by nucleoside-diphosphate kinase: ndk.
- GTP => GMP. GTP + H2O <=> GMP + Diphosphate (R00426, EC 3.6.1.9). Catalysed by nucleoside triphosphate diphosphatase: mazG.
- GTP => 3',5'-Cyclic GMP. GTP <=> 3',5'-Cyclic GMP + Diphosphate (R00434, EC 4.6.1.1). Catalysed by adenylate cyclase: ML401_04355, ML401_14275, ML401_31045.
- IDP <=> ITP. ATP + IDP <=> ADP + ITP (R00722, EC 2.7.4.6). Catalysed by nucleoside-diphosphate kinase: ndk.
- ITP => IMP. ITP + H2O <=> IMP + Diphosphate (R00720, EC 3.6.1.66). Catalysed by XTP/dITP diphosphohydrolase: rdgB; nucleoside triphosphate diphosphatase: mazG.
- alpha-D-Ribose 1-phosphate <=> D-Ribose 5-phosphate (R01057, EC 5.4.2.2). Catalysed by phosphoglucomutase: pgm (ML401_07175).
- XTP => Xanthosine 5'-phosphate. XTP + H2O <=> Xanthosine 5'-phosphate + Diphosphate (R02720, EC 3.6.1.66). Catalysed by XTP/dITP diphosphohydrolase: rdgB.
- dIDP <=> dITP. ATP + dIDP <=> ADP + dITP (R03530, EC 2.7.4.6). Catalysed by nucleoside-diphosphate kinase: ndk.
- dITP => 2'-Deoxyinosine 5'-phosphate. dITP + H2O <=> 2'-Deoxyinosine 5'-phosphate + Diphosphate (R03531, EC 3.6.1.66). Catalysed by XTP/dITP diphosphohydrolase: rdgB.
- 3'-AMP => Adenosine. 3'-AMP + H2O <=> Adenosine + Orthophosphate (R01562, EC 3.1.3.6). Catalysed by 5'/3'-nucleotidase: surE.
- Guanosine 3'-phosphate => Guanosine. Guanosine 3'-phosphate + H2O <=> Guanosine + Orthophosphate (R02148, EC 3.1.3.6). Catalysed by 5'/3'-nucleotidase: surE.
- Sulfate => Adenylyl sulfate. ATP + Sulfate <=> Diphosphate + Adenylyl sulfate (R00529, EC 2.7.7.4). Catalysed by bifunctional enzyme CysN/CysC: cysN (ML401_00285), cysC (ML401_30175); sulfate adenylyltransferase subunit 2: cysD (ML401_00290), cysD (ML401_30170).
- Adenylyl sulfate => 3'-Phosphoadenylyl sulfate. ATP + Adenylyl sulfate <=> ADP + 3'-Phosphoadenylyl sulfate (R00509, EC 2.7.1.25). Catalysed by bifunctional enzyme CysN/CysC: cysN, cysC.

[Modules complete in this genome]
- De novo purine biosynthesis, PRPP + glutamine => IMP (M00048)
- Adenine ribonucleotide biosynthesis, IMP => ADP,ATP (M00049)
